One subsystem of Escherichia_albertii_Metacyc (JunGeng/Microbiota-D3), a genome-scale metabolic model of Escherichia albertii: 3 reactions and 5 genes.

reaction | equation | compartment | EC | gene rule | PMID
3-phospho-L-serine phosphatase;3-phosphoserine phosphatase;L-3-phosphoserine phosphatase | 3-phospho-L-serine + H2O => phosphate + L-serine | system | 3.1.3.3 | serB [WP_001132970.1] or aphA [WP_001226934.1] or WP_044708643.1 | -
phosphoserine transaminase;phosphoserine aminotransferase;3-phosphoserine aminotransferase | 2-oxoglutarate + 3-phospho-L-serine <=> 3-phosphooxypyruvate + L-glutamate | system | 2.6.1.52 | serC [WP_000057156.1] | -
D-3-phosphoglycerate dehydrogenase | 3-phospho-D-glycerate + NAD+ <=> 3-phosphooxypyruvate + NADH + H+ | system | 1.1.1.95 | serA [WP_001151605.1] | -

Genes: serB, aphA, WP_044708643.1, serC, serA

Subsystem: L-serine biosynthesis I